Glycerophospholipid metabolism in Corynebacterium jeikeium FDAARGOS 328
Subsystem of EMBL GEMs Corynebacterium jeikeium FDAARGOS 328, a genome-scale metabolic model of Corynebacterium jeikeium FDAARGOS 328. It holds 59 reactions and 11 genes.
The model file names no subsystems; reactions are grouped by the subsystem or pathway that their identifiers have in BiGG, VMH, KEGG or MetaCyc, so a group may be only a fragment of its pathway.

- 2-Acyl-sn-glycero-3-phosphoethanolamine (n-C12:0) + ATP + Dodecanoate (n-C12:0) => AMP + Phosphatidylethanolamine (didodecanoyl, n-C12:0) + Diphosphate in the cytosol. 2-acyl-glycerophospho-ethanolamine acyltransferase (n-C12:0), no gene assigned.
- 2-Acyl-sn-glycero-3-phosphoethanolamine (n-C14:0) + ATP + Tetradecanoate (n-C14:0) => AMP + Phosphatidylethanolamine (ditetradecanoyl, n-C14:0) + Diphosphate in the cytosol. 2-acyl-glycerophospho-ethanolamine acyltransferase (n-C14:0), no gene assigned.
- 2-Acyl-sn-glycero-3-phosphoethanolamine (n-C14:1) + ATP + Tetradecenoate (n-C14:1) => AMP + Phosphatidylethanolamine (ditetradec-7-enoyl, n-C14:1) + Diphosphate in the cytosol. 2-acyl-glycerophospho-ethanolamine acyltransferase (n-C14:1), no gene assigned.
- 2-Acyl-sn-glycero-3-phosphoethanolamine (n-C16:1) + ATP + Hexadecenoate (n-C16:1) => AMP + Phosphatidylethanolamine (dihexadec-9enoyl, n-C16:1) + Diphosphate in the cytosol. 2-acyl-glycerophospho-ethanolamine acyltransferase (n-C16:1), no gene assigned.
- 2-Acyl-sn-glycero-3-phosphoglycerol (n-C14:0) + ATP + Tetradecanoate (n-C14:0) => AMP + Phosphatidylglycerol (ditetradecanoyl, n-C14:0) + Diphosphate in the cytosol. 2-acyl-glycerophospho-glycerol acyltransferase (n-C14:0), no gene assigned.
- 2-Acyl-sn-glycero-3-phosphoglycerol (n-C14:1) + ATP + Tetradecenoate (n-C14:1) => AMP + Phosphatidylglycerol (ditetradec-7-enoyl, n-C14:1) + Diphosphate in the cytosol. 2-acyl-glycerophospho-glycerol acyltransferase (n-C14:1), no gene assigned.
- 2-Acyl-sn-glycero-3-phosphoglycerol (n-C16:1) + ATP + Hexadecenoate (n-C16:1) => AMP + Phosphatidylglycerol (dihexadec-9-enoyl, n-C16:1) + Diphosphate in the cytosol. 2-acyl-glycerophospho-glycerol acyltransferase (n-C16:1), no gene assigned.
- 2-Acyl-sn-glycero-3-phosphoglycerol (n-C18:0) + ATP + Octadecanoate (n-C18:0) => AMP + Phosphatidylglycerol (dioctadecanoyl, n-C18:0) + Diphosphate in the cytosol. 2-acyl-glycerophospho-glycerol acyltransferase (n-C18:0), no gene assigned.
- 2-Acyl-sn-glycero-3-phosphoglycerol (n-C18:1) + ATP + Octadecenoate (n-C18:1) => AMP + Phosphatidylglycerol (dioctadec-11-enoyl, n-C18:1) + Diphosphate in the cytosol. 2-acyl-glycerophospho-glycerol acyltransferase (n-C18:1), no gene assigned.
- 1,2-Diacyl-sn-glycerol (didodecanoyl, n-C12:0) + ATP => ADP + H+ + 1,2-didodecanoyl-sn-glycerol 3-phosphate in the cytosol. Diacylglycerol kinase (n-C12:0), encoded by WP_083276383.1.
- CTP + H+ + 1,2-didodecanoyl-sn-glycerol 3-phosphate => CDP-1,2-didodecanoylglycerol + Diphosphate in the cytosol. CDP-diacylglycerol synthetase (n-C12:0) (EC 2.7.7.41), encoded by WP_070643398.1.
- CDP-1,2-didodecanoylglycerol + Glycerol 3-phosphate => CMP + H+ + Phosphatidylglycerophosphate (didodecanoyl, n-C12:0) in the cytosol. Phosphatidylglycerol synthase (n-C12:0) (EC 2.7.8.5), no gene assigned.
- H2O + Phosphatidylglycerophosphate (didodecanoyl, n-C12:0) => Phosphatidylglycerol (didodecanoyl, n-C12:0) + Phosphate in the cytosol. Phosphatidylglycerol phosphate phosphatase (n-C14:0) (EC 3.1.3.27), no gene assigned.
- 1,2-Diacyl-sn-glycerol (ditetradecanoyl, n-C14:0) + ATP => ADP + H+ + 1,2-ditetradecanoyl-sn-glycerol 3-phosphate in the cytosol. Diacylglycerol kinase (n-C14:0), encoded by WP_083276383.1.
- CTP + H+ + 1,2-ditetradecanoyl-sn-glycerol 3-phosphate => CDP-1,2-ditetradecanoylglycerol + Diphosphate in the cytosol. CDP-diacylglycerol synthetase (n-C14:0) (EC 2.7.7.41), encoded by WP_070643398.1.
- CDP-1,2-ditetradecanoylglycerol + H2O => CMP + 2 H+ + 1,2-ditetradecanoyl-sn-glycerol 3-phosphate in the cytosol. CDP-Diacylglycerol pyrophostatase (n-C14:0) (EC 3.6.1.26), no gene assigned.
- 1,2-Diacyl-sn-glycerol (ditetradec-7-enoyl, n-C14:1) + ATP => ADP + H+ + 1,2-ditetradec-7-enoyl-sn-glycerol 3-phosphate in the cytosol. Diacylglycerol kinase (n-C14:1), encoded by WP_083276383.1.
- 1,2-Diacyl-sn-glycerol (dihexadec-9-enoyl, n-C16:1) + ATP => ADP + H+ + 1,2-dihexadec-9-enoyl-sn-glycerol 3-phosphate in the cytosol. Diacylglycerol kinase (n-C16:1), encoded by WP_083276383.1.
- CTP + H+ + 1,2-dihexadec-9-enoyl-sn-glycerol 3-phosphate => CDP-1,2-dihexadec-9-enoylglycerol + Diphosphate in the cytosol. CDP-diacylglycerol synthetase (n-C16:1) (EC 2.7.7.41), encoded by WP_070643398.1.
- CDP-1,2-dihexadec-9-enoylglycerol + H2O => CMP + 2 H+ + 1,2-dihexadec-9-enoyl-sn-glycerol 3-phosphate in the cytosol. CDP-Diacylglycerol pyrophostatase (n-C16:1) (EC 3.6.1.26), no gene assigned.
- 1,2-Diacyl-sn-glycerol (dioctadecanoyl, n-C18:0) + ATP => ADP + H+ + 1,2-dioctadecanoyl-sn-glycerol 3-phosphate in the cytosol. Diacylglycerol kinase (n-C18:0), encoded by WP_083276383.1.
- CTP + H+ + 1,2-dioctadecanoyl-sn-glycerol 3-phosphate => CDP-1,2-dioctadecanoylglycerol + Diphosphate in the cytosol. CDP-diacylglycerol synthetase (n-C18:0) (EC 2.7.7.41), encoded by WP_070643398.1.
- CDP-1,2-dioctadecanoylglycerol + H2O => CMP + 2 H+ + 1,2-dioctadecanoyl-sn-glycerol 3-phosphate in the cytosol. CDP-Diacylglycerol pyrophostatase (n-C18:0) (EC 3.6.1.26), no gene assigned.
- 1,2-Diacyl-sn-glycerol (dioctadec-11-enoyl, n-C18:1) + ATP => ADP + H+ + 1,2-dioctadec-11-enoyl-sn-glycerol 3-phosphate in the cytosol. Diacylglycerol kinase (n-C18:1), encoded by WP_083276383.1.
- CTP + H+ + 1,2-dioctadec-11-enoyl-sn-glycerol 3-phosphate => CDP-1,2-dioctadec-11-enoylglycerol + Diphosphate in the cytosol. CDP-diacylglycerol synthetase (n-C18:1) (EC 2.7.7.41), encoded by WP_070643398.1.
- CDP-1,2-dioctadec-11-enoylglycerol + H2O => CMP + 2 H+ + 1,2-dioctadec-11-enoyl-sn-glycerol 3-phosphate in the cytosol. CDP-Diacylglycerol pyrophostatase (n-C18:1) (EC 3.6.1.26), no gene assigned.
- Sn-Glycero-3-phosphocholine + H2O => Choline + Glycerol 3-phosphate + H+ in the periplasm. Glycerophosphodiester phosphodiesterase (Glycerophosphocholine) (EC 3.1.4.46), no gene assigned.
- Glycerophosphoglycerol + H2O => Glycerol + Glycerol 3-phosphate + H+ in the cytosol. Glycerophosphodiester phosphodiesterase (Glycerophosphoglycerol) (EC 3.1.4.46), encoded by WP_069358962.1.
- Glycerol 3-phosphate + Palmitoyl-ACP (n-C16:0ACP) => 1-hexadecanoyl-sn-glycerol 3-phosphate + Acyl carrier protein in the cytosol. Glycerol-3-phosphate acyltransferase (C16:0) (EC 2.3.1.15), no gene assigned.
- 1-hexadecanoyl-sn-glycerol 3-phosphate + Palmitoyl-ACP (n-C16:0ACP) => Acyl carrier protein + 1,2-dihexadecanoyl-sn-glycerol 3-phosphate in the cytosol. 1-hexadecanoyl-sn-glycerol 3-phosphate O-acyltransferase (n-C16:0) (EC 2.3.1.51), encoded by WP_049170252.1.
- CTP + H+ + 1,2-dihexadecanoyl-sn-glycerol 3-phosphate => CDP-1,2-dihexadecanoylglycerol + Diphosphate in the cytosol. CDP-diacylglycerol synthetase (n-C16:0) (EC 2.7.7.41), encoded by WP_070643398.1.
- CDP-1,2-dihexadecanoylglycerol + Myo-Inositol => CMP + H+ + Phosphatidyl 1D myo inositol in the cytosol. CDPPT160, encoded by WP_049193676.1.
- CDP-1,2-dihexadecanoylglycerol + Glycerol 3-phosphate => CMP + H+ + Phosphatidylglycerophosphate (dihexadecanoyl, n-C16:0) in the cytosol. Phosphatidylglycerol synthase (n-C16:0) (EC 2.7.8.5), encoded by WP_016422605.1.
- H2O + Phosphatidylglycerophosphate (dihexadecanoyl, n-C16:0) => Phosphatidylglycerol (dihexadecanoyl, n-C16:0) + Phosphate in the cytosol. Phosphatidylglycerol phosphate phosphatase (n-C16:0) (EC 3.1.3.27), no gene assigned.
- H2O + 1,2-dihexadecanoyl-sn-glycerol 3-phosphate => 1,2-Diacyl-sn-glycerol (dihexadecanoyl, n-C16:0) + Phosphate in the cytosol. Phosphatidate phosphatase (n-C16:0) (EC 3.1.3.4), encoded by WP_070429072.1.
- 1,2-Diacyl-sn-glycerol (dihexadecanoyl, n-C16:0) + ATP => ADP + H+ + 1,2-dihexadecanoyl-sn-glycerol 3-phosphate in the cytosol. Diacylglycerol kinase (n-C16:0) (EC 2.7.1.107), encoded by WP_083276383.1.
- Glycerol 3-phosphate + Nicotinamide adenine dinucleotide <=> Dihydroxyacetone phosphate + H+ + Nicotinamide adenine dinucleotide - reduced in the cytosol. Glycerol-3-phosphate dehydrogenase (NAD) (EC 1.1.1.94), encoded by WP_016422532.1 or WP_070549899.1 or WP_070652834.1.
- H2O + 1,2-ditetradecanoyl-sn-glycerol 3-phosphate => 1,2-Diacyl-sn-glycerol (ditetradecanoyl, n-C14:0) + Phosphate in the periplasm. Phosphatidate phosphatase (periplasmic, n-C14:0), no gene assigned.
- H2O + 1,2-ditetradec-7-enoyl-sn-glycerol 3-phosphate => 1,2-Diacyl-sn-glycerol (ditetradec-7-enoyl, n-C14:1) + Phosphate in the periplasm. Phosphatidate phosphatase (periplasmic, n-C14:1), no gene assigned.
- H2O + 1,2-dihexadec-9-enoyl-sn-glycerol 3-phosphate => 1,2-Diacyl-sn-glycerol (dihexadec-9-enoyl, n-C16:1) + Phosphate in the periplasm. Phosphatidate phosphatase (periplasmic, n-C16:1), no gene assigned.
- H2O + 1,2-dioctadecanoyl-sn-glycerol 3-phosphate => 1,2-Diacyl-sn-glycerol (dioctadecanoyl, n-C18:0) + Phosphate in the periplasm. Phosphatidate phosphatase (periplasmic, n-C18:0), no gene assigned.
- H2O + 1,2-dioctadec-11-enoyl-sn-glycerol 3-phosphate => 1,2-Diacyl-sn-glycerol (dioctadec-11-enoyl, n-C18:1) + Phosphate in the periplasm. Phosphatidate phosphatase (periplasmic, n-C18:1), no gene assigned.
- H2O + Phosphatidylethanolamine (didodecanoyl, n-C12:0) => 2-Acyl-sn-glycero-3-phosphoethanolamine (n-C12:0) + Dodecanoate (n-C12:0) + H+ in the periplasm. Phospholipase A1 (phosphatidylethanolamine, n-C12:0) (periplasm), no gene assigned.
- H2O + Phosphatidylethanolamine (ditetradecanoyl, n-C14:0) => 2-Acyl-sn-glycero-3-phosphoethanolamine (n-C14:0) + H+ + Tetradecanoate (n-C14:0) in the periplasm. Phospholipase A1 (phosphatidylethanolamine, n-C14:0) (periplasm), no gene assigned.
- H2O + Phosphatidylethanolamine (ditetradec-7-enoyl, n-C14:1) => 2-Acyl-sn-glycero-3-phosphoethanolamine (n-C14:1) + H+ + Tetradecenoate (n-C14:1) in the periplasm. Phospholipase A1 (phosphatidylethanolamine, n-C14:1) (periplasm), no gene assigned.
- H2O + Phosphatidylethanolamine (dihexadec-9enoyl, n-C16:1) => 2-Acyl-sn-glycero-3-phosphoethanolamine (n-C16:1) + H+ + Hexadecenoate (n-C16:1) in the periplasm. Phospholipase A1 (phosphatidylethanolamine, n-C16:1) (periplasm), no gene assigned.
- H2O + Phosphatidylglycerol (ditetradecanoyl, n-C14:0) => 2-Acyl-sn-glycero-3-phosphoglycerol (n-C14:0) + H+ + Tetradecanoate (n-C14:0) in the periplasm. Phospholipase A1 (phosphatidylglycerol, n-C14:0) (periplasm), no gene assigned.
- H2O + Phosphatidylglycerol (ditetradec-7-enoyl, n-C14:1) => 2-Acyl-sn-glycero-3-phosphoglycerol (n-C14:1) + H+ + Tetradecenoate (n-C14:1) in the periplasm. Phospholipase A1 (phosphatidylglycerol, n-C14:1) (periplasm), no gene assigned.
- H2O + Phosphatidylglycerol (dihexadec-9-enoyl, n-C16:1) => 2-Acyl-sn-glycero-3-phosphoglycerol (n-C16:1) + H+ + Hexadecenoate (n-C16:1) in the periplasm. Phospholipase A1 (phosphatidylglycerol, n-C16:1) (periplasm), no gene assigned.
- H2O + Phosphatidylglycerol (dioctadecanoyl, n-C18:0) => 2-Acyl-sn-glycero-3-phosphoglycerol (n-C18:0) + H+ + Octadecanoate (n-C18:0) in the periplasm. Phospholipase A1 (phosphatidylglycerol, n-C18:0) (periplasm), no gene assigned.
- H2O + Phosphatidylglycerol (dioctadec-11-enoyl, n-C18:1) => 2-Acyl-sn-glycero-3-phosphoglycerol (n-C18:1) + H+ + Octadecenoate (n-C18:1) in the periplasm. Phospholipase A1 (phosphatidylglycerol, n-C18:1) (periplasm), no gene assigned.
- Cardiolipin (tetradodecanoyl, n-C12:0) + H2O => H+ + 1,2-didodecanoyl-sn-glycerol 3-phosphate + Phosphatidylglycerol (didodecanoyl, n-C12:0) in the periplasm. Cardiolipin hydrolase (periplasm, n-C12:0), no gene assigned.
- H2O + 1,2-didodecanoyl-sn-glycerol 3-phosphate => 1,2-Diacyl-sn-glycerol (didodecanoyl, n-C12:0) + Phosphate in the periplasm. Phosphatidate phosphatase (periplasmic, n-C12:0), no gene assigned.
- 2 Phosphatidylglycerol (didodecanoyl, n-C12:0) <=> Cardiolipin (tetradodecanoyl, n-C12:0) + Glycerol in the periplasm. Cardiolipin synthase (periplasmic, n-C12:0), encoded by WP_042388706.1.
- 2 Phosphatidylglycerol (dihexadecanoyl, n-C16:0) <=> Cardiolipin (tetrahexadecanoyl, n-C16:0) + Glycerol in the periplasm. Cardiolipin synthase (periplasmic, n-C16:0), encoded by WP_042388706.1.
- Cardiolipin (tetrahexadecanoyl, n-C16:0) + H2O => H+ + 1,2-dihexadecanoyl-sn-glycerol 3-phosphate + Phosphatidylglycerol (dihexadecanoyl, n-C16:0) in the periplasm. Cardiolipin hydrolase (periplasm, n-C16:0), no gene assigned.
- H2O + 1,2-dihexadecanoyl-sn-glycerol 3-phosphate => 1,2-Diacyl-sn-glycerol (dihexadecanoyl, n-C16:0) + Phosphate in the periplasm. Phosphatidate phosphatase (periplasmic, n-C16:0) (EC 3.1.3.4), no gene assigned.
- H2O + 1,2-dihexadecanoyl-sn-glycerol 3-phosphate => 1-hexadecanoyl-sn-glycerol 3-phosphate + H+ + Hexadecanoate (n-C16:0) in the periplasm. Phospholipase A2 (phosphatidate, n-C16:0) (periplasm) (EC 3.1.1.4), no gene assigned.
- 1-hexadecanoyl-sn-glycerol 3-phosphate + H2O => Glycerol 3-phosphate + H+ + Hexadecanoate (n-C16:0) in the periplasm. Lysophospholipase L1 (2-acylglycerophosphotidate, n-C16:0) (periplasm) (EC 3.1.1.5), no gene assigned.